UO_31 (SysBioChalmers/EnzymeConstrained_humanModels): Fatty acid biosynthesis (even-chain)
Organism: Homo sapiens
30 reactions and 6 genes.

reaction | equation | compartment | EC | gene rule | PMID
HMR_2152 | acetyl-[ACP] + H+ + malonyl-[ACP] -> [ACP] + acetoacetyl-[ACP] + CO2 | cytosol | 2.3.1.85, 2.3.1.179 | OXSM or FASN | 11750882, 4452359, 6137188, 7567999, 7834997, 8962082
HMR_2153 | acetoacetyl-[ACP] + H+ + NADPH -> (R)-3-hydroxybutanoyl-[ACP] + NADP+ | cytosol | 2.3.1.85, 2.3.1.86, 1.1.1.100 | FASN | 11750882, 4452359, 6137188, 7567999, 7834997, 8962082
HMR_2154 | (R)-3-hydroxybutanoyl-[ACP] -> but-2-enoyl-[ACP] + H2O | cytosol | 2.3.1.85, 4.2.1.59 | FASN | 6137188, 8962082
HMR_2155 | but-2-enoyl-[ACP] + H+ + NADPH -> butyryl-[ACP] + NADP+ | cytosol | 2.1.3.85, 1.3.1.39 | PECR or MECR or FASN | -
HMR_2156 | butyryl-[ACP] + H+ + malonyl-[ACP] -> [ACP] + 3-oxohexanoyl-[ACP] + CO2 | cytosol | 2.3.1.85, 2.3.1.41, 2.3.1.179 | OXSM or FASN | 11750882, 4452359, 6137188, 7567999, 7834997, 8962082
HMR_2157 | 3-oxohexanoyl-[ACP] + H+ + NADPH -> D-3-hydroxyhexanoyl-[ACP] + NADP+ | cytosol | 2.3.1.85, 2.3.1.86, 1.1.1.100 | FASN | 11750882, 4452359, 6137188, 7567999, 7834997, 8962082
HMR_2158 | D-3-hydroxyhexanoyl-[ACP] -> (2E)-hexenoyl-[ACP] + H2O | cytosol | 2.3.1.85, 4.2.1.59 | FASN | 7567999
HMR_2159 | (2E)-hexenoyl-[ACP] + H+ + NADPH -> hexanoyl-[ACP] + NADP+ | cytosol | 2.3.1.85, 1.3.1.39 | FASN | 7567999
HMR_2160 | H+ + hexanoyl-[ACP] + malonyl-[ACP] -> [ACP] + 3-oxooctanoyl-[ACP] + CO2 | cytosol | 2.3.1.85, 2.3.1.41, 2.3.1.179 | OXSM or FASN | 11750882, 4452359, 6137188, 7567999, 7834997, 8962082
HMR_2161 | 3-oxooctanoyl-[ACP] + H+ + NADPH -> (R)-3-hydroxyoctanoyl-[ACP] + NADP+ | cytosol | 2.3.1.85, 2.3.1.86, 1.1.1.100 | FASN | 11750882, 4452359, 6137188, 7567999, 7834997, 8962082
HMR_2162 | (R)-3-hydroxyoctanoyl-[ACP] -> (2E)-octenoyl-[ACP] + H2O | cytosol | 2.3.1.85, 4.2.1.59 | FASN | 7567999
HMR_2163 | (2E)-octenoyl-[ACP] + H+ + NADPH -> NADP+ + octanoyl-[ACP] | cytosol | 2.3.1.85, 1.3.1.39 | FASN | 7567999
HMR_2164 | H+ + malonyl-[ACP] + octanoyl-[ACP] -> [ACP] + 3-oxodecanoyl-[ACP] + CO2 | cytosol | 2.3.1.85, 2.3.1.41, 2.3.1.179 | OXSM or FASN | 11750882, 4452359, 6137188, 7567999, 7834997, 8962082
HMR_2165 | 3-oxodecanoyl-[ACP] + H+ + NADPH -> (R)-3-hydroxydecanoyl-[ACP] + NADP+ | cytosol | 2.3.1.85, 2.3.1.86, 1.1.1.100 | FASN | 11750882, 4452359, 6137188, 7567999, 7834997, 8962082
HMR_2166 | (R)-3-hydroxydecanoyl-[ACP] -> (2E)-decenoyl-[ACP] + H2O | cytosol | 2.3.1.85, 4.2.1.59 | FASN | 7567999
HMR_2167 | (2E)-decenoyl-[ACP] + H+ + NADPH -> decanoyl-[ACP] + NADP+ | cytosol | 2.3.1.85, 1.3.1.39 | FASN | 7567999
HMR_2168 | decanoyl-[ACP] + H+ + malonyl-[ACP] -> [ACP] + 3-oxododecanoyl-[ACP] + CO2 | cytosol | 2.3.1.85, 2.3.1.41, 2.3.1.179 | OXSM or FASN | 11750882, 4452359, 6137188, 7567999, 7834997, 8962082
HMR_2169 | 3-oxododecanoyl-[ACP] + H+ + NADPH -> D-3-hydroxydodecanoyl-[ACP] + NADP+ | cytosol | 2.3.1.85, 2.3.1.86, 1.1.1.100 | FASN | 11750882, 4452359, 6137188, 7567999, 7834997, 8962082
HMR_2170 | D-3-hydroxydodecanoyl-[ACP] -> (2E)-dodecenoyl-[ACP] + H2O | cytosol | 2.3.1.85, 4.2.1.59 | FASN | 7567999
HMR_2171 | (2E)-dodecenoyl-[ACP] + H+ + NADPH -> dodecanoyl-[ACP] + NADP+ | cytosol | 2.3.1.85, 1.3.1.39 | FASN | 7567999
HMR_2173 | dodecanoyl-[ACP] + H+ + malonyl-[ACP] -> [ACP] + 3-oxotetradecanoyl-[ACP] + CO2 | cytosol | 2.3.1.85, 2.3.1.41, 2.3.1.179 | OXSM or FASN | 11750882, 4452359, 6137188, 7567999, 7834997, 8962082
HMR_2174 | 3-oxotetradecanoyl-[ACP] + H+ + NADPH -> HMA + NADP+ | cytosol | 2.3.1.85, 2.3.1.86, 1.1.1.100 | FASN | 11750882, 4452359, 6137188, 7567999, 7834997, 8962082
HMR_2175 | HMA -> (2E)-tetradecenoyl-[ACP] + H2O | cytosol | 2.3.1.85, 4.2.1.59 | FASN | 7567999
HMR_2176 | (2E)-tetradecenoyl-[ACP] + H+ + NADPH -> NADP+ + tetradecanoyl-[ACP] | cytosol | 2.3.1.85, 1.3.1.39 | FASN | 7567999
HMR_2178 | H+ + malonyl-[ACP] + tetradecanoyl-[ACP] -> [ACP] + 3-oxohexadecanoyl-[ACP] + CO2 | cytosol | 2.3.1.85, 2.3.1.41, 2.3.1.179 | OXSM or FASN | 11750882, 4452359, 6137188, 7567999, 7834997, 8962082
HMR_2179 | 3-oxohexadecanoyl-[ACP] + H+ + NADPH -> (R)-3-hydroxypalmitoyl-[ACP] + NADP+ | cytosol | 2.3.1.85, 2.3.1.86, 1.1.1.100 | FASN | 11750882, 4452359, 6137188, 7567999, 7834997, 8962082
HMR_2180 | (R)-3-hydroxypalmitoyl-[ACP] -> (2E)-hexadecenoyl-[ACP] + H2O | cytosol | 2.3.1.85, 4.2.1.59 | FASN | 7567999
HMR_2181 | (2E)-hexadecenoyl-[ACP] + H+ + NADPH -> hexadecanoyl-[ACP] + NADP+ | cytosol | 2.3.1.85, 1.3.1.39 | FASN | 7567999
HMR_4156 | acetyl-CoA + ATP + HCO3- -> ADP + H+ + malonyl-CoA + Pi | cytosol | 6.4.1.2 | ACACB or ACACA | 7732023, 16854592, 18455495, 10677481, 16721829, 17126822, 235695, 24055, 6116153, 6116159, 6116163, 6138355, 9099716
HMR_4295 | acetyl-CoA + ATP + HCO3- -> ADP + H+ + malonyl-CoA + Pi | mitochondria | 6.4.1.2 | ACACB | 10677481, 16721829, 17126822, 235695, 24055, 6116153, 6116159, 6116163, 6138355, 7732023, 9099716

Genes: OXSM, FASN, PECR, MECR, ACACB, ACACA